One subsystem of Ralstonia solanacearum GMI1000 iRP1476 (SysBioInra/RBApy), a genome-scale metabolic model of Ralstonia pseudosolanacearum GMI1000: 4 reactions and 3 genes.

- L_Methionine + H2O + ATP <-> Phosphate + Diphosphate + S Adenosyl L methionine in the cytoplasm. methionine_adenosyltransferase (EC 2.5.1.6), encoded by RSc0134.
- S Adenosyl L homocysteine + H2O -> S Ribosyl L homocysteine + Adenine in the cytoplasm. S adenosylhomocysteine nucleosidase (EC 3.2.2.9), encoded by RSc3374.
- S Adenosyl L homocysteine + H2O -> Adenosine + L_Homocysteine in the cytoplasm. adenosylhomocysteinase (EC 3.3.1.1), encoded by RSc0093.
- 5_Methylthioadenosine + H2O -> Adenine + 5 Methylthio D ribose in the cytoplasm. methylthioadenosine_nucleosidase (EC 3.2.2.16), encoded by RSc3374.

Genes: RSc0134, RSc3374, RSc0093

Subsystem: adenosyl L methionine cycle